Cardiolipin Biosynthesis CL(18:1(9Z)/18:2(9Z,12Z)/22:6(4Z,7Z,10Z,13Z,16Z,19Z)/22:6(4Z,7Z,10Z,13Z,16Z,19Z)) (SMP0079327, PW080343)

Organism: Bos taurus
Category: Metabolic

Summary
Cardiolipin (CL) is an important component of the inner mitochondrial membrane where it constitutes about 20% of the total lipid composition. It is essential for the optimal function of numerous enzymes that are involved in mitochondrial energy metabolism. (Wikipedia) Cardiolipin biosynthesis occurs mainly in the mitochondria, but there also exists an alternative synthesis route for CDP-diacylglycerol that takes place in the endoplasmic reticulum. This second route may supplement this pathway. All membrane-localized enzymes are coloured dark green in the image. First, dihydroxyacetone phosphate (or glycerone phosphate) from glycolysis is used by the cytosolic enzyme glycerol-3-phosphate dehydrogenase [NAD(+)] to synthesize sn-glycerol 3-phosphate. Second, the mitochondrial outer membrane enzyme glycerol-3-phosphate acyltransferase esterifies an acyl-group to the sn-1 position of sn-glycerol 3-phosphate to form 1-acyl-sn-glycerol 3-phosphate (lysophosphatidic acid or LPA). Third, the enzyme 1-acyl-sn-glycerol-3-phosphate acyltransferase converts LPA into phosphatidic acid (PA or 1,2-diacyl-sn-glycerol 3-phosphate) by esterifying an acyl-group to the sn-2 position of the glycerol backbone. PA is then transferred to the inner mitochondrial membrane to continue cardiolipin synthesis. Fourth, magnesium-dependent phosphatidate cytidylyltransferase catalyzes the conversion of PA into CDP-diacylglycerol. Fifth, CDP-diacylglycerol--glycerol-3-phosphate 3-phosphatidyltransferase synthesizes phosphatidylglycerophosphate (PGP). Sixth, phosphatidylglycerophosphatase and protein-tyrosine phosphatase dephosphorylates PGP to form phosphatidylglycerol (PG). Last, cardiolipin synthase catalyzes the synthesis of cardiolipin by transferring a phosphatidyl group from a second CDP-diacylglycerol to PG. It requires a divalent metal cation cofactor.

Reactions
1. NADH + Dihydroxyacetone phosphate + Hydrogen Ion => NAD + Glycerol 3-phosphate; catalysed by Glycerol-3-phosphate dehydrogenase [NAD(+)], cytoplasmic (GPD1)
2. Oleoyl-CoA + Glycerol 3-phosphate => Coenzyme A + LPA(18:1(9Z)/0:0); catalysed by Dihydroxyacetone phosphate acyltransferase (GNPAT)
3. Linoleoyl-CoA + LPA(18:1(9Z)/0:0) => Coenzyme A + PA(18:1(9Z)/18:2(9Z,12Z)); catalysed by 1-acyl-sn-glycerol-3-phosphate acyltransferase delta (AGPAT4)
4. Transport: PA(18:1(9Z)/18:2(9Z,12Z)) [Mitochondrial Outer Membrane] => PA(18:1(9Z)/18:2(9Z,12Z)) [Mitochondrial Inner Membrane]
5. Cytidine triphosphate + PA(18:1(9Z)/18:2(9Z,12Z)) => CDP-DG(18:1(9Z)/18:2(9Z,12Z)) + Pyrophosphate; catalysed by Phosphatidate cytidylyltransferase 2 (CDS2); EC 2.7.7.41
6. CDP-DG(18:1(9Z)/18:2(9Z,12Z)) + Glycerol 3-phosphate => Cytidine monophosphate + PGP(18:1(9Z)/18:2(9Z,12Z)); catalysed by CDP-diacylglycerol--glycerol-3-phosphate 3-phosphatidyltransferase, mitochondrial (PGS1); EC 2.7.8.5
7. Water + PGP(18:1(9Z)/18:2(9Z,12Z)) => PG(18:1(9Z)/18:2(9Z,12Z)) + Phosphate; catalysed by Protein tyrosine phosphatase, mitochondrial 1 (PTPMT1)
8. PG(18:1(9Z)/18:2(9Z,12Z)) + CDP-DG(22:6(4Z,7Z,10Z,13Z,16Z,19Z)/22:6(4Z,7Z,10Z,13Z,16Z,19Z)) => Cytidine monophosphate + CL(18:1(9Z)/18:2(9Z,12Z)/22:6(4Z,7Z,10Z,13Z,16Z,19Z)/22:6(4Z,7Z,10Z,13Z,16Z,19Z)); catalysed by CRLS1 protein (CRLS1)

Linked pathways
Glycolysis via Dihydroxyacetone phosphate

Proteins
Glycerol-3-phosphate dehydrogenase [NAD(+)], cytoplasmic (GPD1, Q5EA88); Phosphatidate cytidylyltransferase 2 (CDS2, A0JNC1); Dihydroxyacetone phosphate acyltransferase (GNPAT, A4IF87); CDP-diacylglycerol--glycerol-3-phosphate 3-phosphatidyltransferase, mitochondrial (PGS1, Q2KJ28); CRLS1 protein (CRLS1, A5PJS7); Protein tyrosine phosphatase, mitochondrial 1 (PTPMT1, Q2NKZ7); 1-acyl-sn-glycerol-3-phosphate acyltransferase delta (AGPAT4, Q5E9R2)

Metabolites
CDP-DG(18:1(9Z)/18:2(9Z,12Z)); CDP-DG(22:6(4Z,7Z,10Z,13Z,16Z,19Z)/22:6(4Z,7Z,10Z,13Z,16Z,19Z)); CL(18:1(9Z)/18:2(9Z,12Z)/22:6(4Z,7Z,10Z,13Z,16Z,19Z)/22:6(4Z,7Z,10Z,13Z,16Z,19Z)); Coenzyme A; Cytidine monophosphate; Cytidine triphosphate; Dihydroxyacetone phosphate; Glycerol 3-phosphate; Hydrogen Ion; LPA(18:1(9Z)/0:0); Linoleoyl-CoA; NAD; NADH; Oleoyl-CoA; PA(18:1(9Z)/18:2(9Z,12Z)); PG(18:1(9Z)/18:2(9Z,12Z)); PGP(18:1(9Z)/18:2(9Z,12Z)); Phosphate; Pyrophosphate; Water